One subsystem of Lactobacillus delbrueckii subsp. bulgaricus strain Vib44 (Tjmoutinho/Lactobacillus), a genome-scale metabolic model of Lactobacillus delbrueckii subsp. bulgaricus: 6 reactions and 1 gene.
The model file names no subsystems; reactions are grouped by the subsystem or pathway that their identifiers have in BiGG, VMH, KEGG or MetaCyc, so a group may be only a fragment of its pathway.

reaction | equation | compartment | EC | gene rule | PMID
hydroxycinnamoyl-CoA:anthocyanidin 3,5-diglucoside 5-O-glucoside-6'''-O-hydroxycinnamoyltransferase | 4-Coumaroyl-CoA + Pelargonin <-> CoA + Pelargonidin 3-O-beta-D-glucoside 5-O-(6-coumaroyl-beta-D-glucoside) | cytosol | 2.3.1.153 | 1585_._11_._peg_._301 | -
hydroxycinnamoyl-CoA:anthocyanidin 3,5-diglucoside 5-O-glucoside-6'''-O-hydroxycinnamoyltransferase | Caffeoyl-CoA + Cyanin <-> CoA + Cyanidin 3-glucoside 5-caffeoylglucoside | cytosol | 2.3.1.153 | 1585_._11_._peg_._301 | -
hydroxycinnamoyl-CoA:anthocyanidin 3,5-diglucoside 5-O-glucoside-6'''-O-hydroxycinnamoyltransferase | Caffeoyl-CoA + Delphin <-> CoA + Delphinidin 3-glucoside 5-caffoyl-glucoside | cytosol | 2.3.1.153 | 1585_._11_._peg_._301 | -
hydroxycinnamoyl-CoA:anthocyanidin 3,5-diglucoside 5-O-glucoside-6'''-O-hydroxycinnamoyltransferase | 4-Coumaroyl-CoA + Delphin <-> CoA + Delphinidin 3-O-beta-D-glucoside 5-O-(6-coumaroyl-beta-D-glucoside) | cytosol | 2.3.1.153 | 1585_._11_._peg_._301 | -
hydroxycinnamoyl-CoA:anthocyanidin 3,5-diglucoside 5-O-glucoside-6'''-O-hydroxycinnamoyltransferase | Caffeoyl-CoA + Pelargonin <-> CoA + Pelargonidin 3-glucoside 5-caffeoylglucoside | cytosol | 2.3.1.153 | 1585_._11_._peg_._301 | -
hydroxycinnamoyl-CoA:anthocyanidin 3,5-diglucoside 5-O-glucoside-6'''-O-hydroxycinnamoyltransferase | 4-Coumaroyl-CoA + Cyanin <-> CoA + Cyanidin 3-O-beta-D-glucoside 5-O-(6-coumaroyl-beta-D-glucoside) | cytosol | 2.3.1.153 | 1585_._11_._peg_._301 | -

Subsystem: Anthocyanin biosynthesis